1262803.0 (lanl/friendlyNets): Lipopolysaccharide biosynthesis
Organism: Clostridium sp. CAG:413
3 reactions and 2 genes.
The model file names no subsystems; reactions are grouped by the subsystem or pathway that their identifiers have in BiGG, VMH, KEGG or MetaCyc, so a group may be only a fragment of its pathway.

reaction | equation | compartment | EC | gene rule | PMID
D-glycero-beta-D-manno-heptose-7-phosphate aldose-ketose-isomerase | Sedoheptulose7-phosphate <-> D-Glycero-D-manno-heptose7-phosphate | cytosol | 5.3.1.28 | CDC12740.1 | -
(R)-3-Hydroxytetradecanoly-[acyl-carrier-protein]:UDP-N-acetyl-glucosamine 3-O-(3-hydroxytetradecanoyl)transferase | HMA + UDP-N-acetylglucosamine + H+ -> UDP-3-O-(beta-hydroxymyristoyl)-N-acetylglucosamine + ACP | cytosol | 2.3.1.129 | CDC13206.1 | -
D-glycero-alpha-D-manno-heptose 7-phosphate aldose-ketose-isomerase | Sedoheptulose7-phosphate <-> (5R)-5-[(1R)-1-hydroxy-2-(phosphonatooxy)ethyl]-alpha-D-lyxopyranose | cytosol | 5.3.1.28 | CDC12740.1 | -

Genes: CDC12740.1, CDC13206.1